Pyrimidine metabolism in Actinomyces graevenitzii
Subsystem of 55565.0 (lanl/friendlyNets), a genome-scale metabolic model of Actinomyces graevenitzii. It holds 32 reactions and 19 genes.
The model file names no subsystems; reactions are grouped by the subsystem or pathway that their identifiers have in BiGG, VMH, KEGG or MetaCyc, so a group may be only a fragment of its pathway.

reaction | equation | compartment | EC | gene rule | PMID
ATP:2'-deoxy-5-hydroxymethylcytidine-5'-diphosphate phosphotransferase | 2'-Deoxy-5-hydroxymethylcytidine-5'-diphosphate + ATP -> 2'-Deoxy-5-hydroxymethylcytidine-5'-triphosphate + ADP | cytosol | 2.7.4.6 | UQF80354.1 | -
2'-Deoxycytidine 5'-monophosphate phosphohydrolase | dCMP + H2O -> Deoxycytidine + Phosphate | cytosol | 3.1.3.-, 3.1.3.5 | UQF79531.1 | -
Orotidine-5'-phosphate:diphosphate phospho-alpha-D-ribosyl-transferase | PRPP + Orotate -> PPi + H+ + Orotidylic acid | cytosol | 2.4.2.10 | UQF80530.1 | -
orotidine-5'-phosphate carboxy-lyase (UMP-forming) | Orotidylic acid + H+ -> UMP + CO2 | cytosol | 4.1.1.23 | UQF80563.1 | -
Uridine 5'-monophosphate phosphohydrolase | H2O + UMP -> Uridine + Phosphate | cytosol | 3.1.3.5 | UQF79531.1 | -
Uridine ribohydrolase | H2O + Uridine <-> Uracil + D-Ribose | cytosol | 3.2.2.3, 3.2.2.8 | UQF79894.1 | -
UMP:diphosphate phospho-alpha-D-ribosyltransferase | Uracil + PRPP -> PPi + H+ + UMP | cytosol | 2.4.2.9 | UQF80496.1 and UQF79662.1 | -
ATP:UMP phosphotransferase | ATP + H+ + UMP <-> ADP + UDP | cytosol | 2.7.4.14, 2.7.4.22, 2.7.4.4 | UQF79092.1 | -
Cytidine ribohydrolase | H2O + Cytidine <-> D-Ribose + Cytosine | cytosol | 3.2.2.3, 3.2.2.8 | UQF79894.1 | -
Cytosine aminohydrolase | Cytosine + H2O + H+ -> Uracil + NH3 | cytosol | 3.5.4.1 | UQF79771.1 | -
(S)-Dihydroorotate amidohydrolase | H2O + S-Dihydroorotate <-> N-Carbamoyl-L-aspartate + H+ | cytosol | 3.5.2.3 | UQF80498.1 | -
Cytidine-5'-monophosphate phosphohydrolase | H2O + CMP -> Cytidine + Phosphate | cytosol | 3.1.3.5, 3.1.3.91 | UQF79531.1 | -
5-Methylcytosine aminohydrolase | 5-Methylcytosine + H2O + H+ -> Thymine + NH3 | cytosol | 3.5.4.1 | UQF79771.1 | -
Carbamoyl-phosphate:L-aspartate carbamoyltransferase | L-Aspartate + Carbamoylphosphate -> Phosphate + H+ + N-Carbamoyl-L-aspartate | cytosol | 2.1.3.2 | UQF80497.1 | -
ATP:CDP phosphotransferase | ATP + CDP <-> ADP + CTP | cytosol | 2.7.4.6 | UQF80354.1 | -
2'-Deoxyuridine 5'-triphosphate:oxydized-thioredoxin 2'-oxidoreductase | trdrd + CTP -> trdox + H2O + dCTP | cytosol | 1.17.4.2 | UQF80596.1 | -
ATP:dCDP phosphotransferase | dCDP + ATP <-> ADP + dCTP | cytosol | 2.7.4.6 | UQF80354.1 | -
dCTP aminohydrolase (dUMP-forming) | 2 H2O + dCTP -> dUMP + PPi + NH3 + H+ | cytosol | 3.5.4.30 | UQF79882.1 | -
ATP:dUMP phosphotransferase | ATP + H+ + dUMP <-> ADP + dUDP | cytosol | 2.7.4.4, 2.7.4.9 | UQF79942.1 | -
ATP:dUDP phosphotransferase | dUDP + ATP <-> dUTP + ADP | cytosol | 2.7.4.6 | UQF80354.1 | -
2'-Deoxyuridine 5'-monophosphate phosphohydrolase | H2O + dUMP -> Deoxyuridine + Phosphate | cytosol | 3.1.3.5 | UQF79531.1 | -
5,10-Methylenetetrahydrofolate:dUMP C-methyltransferase | 5-10-Methylenetetrahydrofolate + dUMP -> dTMP + Dihydrofolate | cytosol | 2.1.1.45 | UQF80583.1 | -
Thymidylate 5'-phosphohydrolase | dTMP + H2O -> Thymidine + Phosphate | cytosol | 3.1.3.35, 3.1.3.5 | UQF79531.1 | -
ATP:dTMP phosphotransferase | ATP + H+ + dTMP <-> ADP + dTDP | cytosol | 2.7.4.12, 2.7.4.13, 2.7.4.9 | UQF79942.1 | -
ATP:dTDP phosphotransferase | ATP + dTDP <-> ADP + TTP | cytosol | 2.7.4.6 | UQF80354.1 | -
NADPH:oxidized-thioredoxin oxidoreductase | NADPH + H+ + trdox <-> NADP + trdrd | cytosol | 1.6.4.5, 1.8.1.9 | UQF79687.1 | -
2'-Deoxyuridine 5'-triphosphate:oxydized-thioredoxin 2'-oxidoreductase | UTP + trdrd -> H2O + dUTP + trdox | cytosol | 1.17.4.2 | UQF80596.1 | -
2'-Deoxycytidine diphosphate:oxidized-thioredoxin 2'-oxidoreductase | CDP + trdrd -> H2O + dCDP + trdox | cytosol | 1.17.4.1 | UQF79669.1 and UQF79670.1 | -
2'-Deoxyuridine 5'-diphosphate:oxidized-thioredoxin 2'-oxidoreductase | UDP + trdrd -> H2O + dUDP + trdox | cytosol | 1.17.4.1 | UQF79669.1 and UQF79670.1 | -
ATP:UDP phosphotransferase | ATP + UDP <-> ADP + UTP | cytosol | 2.7.4.6 | UQF80354.1 | -
UTP:L-glutamine amido-ligase (ADP-forming) | H2O + ATP + L-Glutamine + UTP -> ADP + Phosphate + L-Glutamate + CTP + 2 H+ | cytosol | 6.3.4.2 | UQF79248.1 | -
UTP:ammonia ligase(ADP-forming) | ATP + NH3 + UTP -> ADP + Phosphate + CTP + 2 H+ | cytosol | 6.3.4.2 | UQF79248.1 | -

Genes: UQF80354.1, UQF79531.1, UQF80596.1, UQF80563.1, UQF79771.1, UQF80530.1, UQF80498.1, UQF80496.1, UQF79662.1, UQF79894.1, UQF79248.1, UQF80497.1, UQF79882.1, UQF79942.1, UQF79669.1, UQF79670.1, UQF79092.1, UQF79687.1, UQF80583.1